A KEGG organism pathway
Organism: Listeria monocytogenes J0161 (Prokaryotes > Bacteria > Bacilli > Listeria)
Derived from the reference map by orthology, which does not show that the pathway is active here.

## Genes
LMOG_00169: protein-export membrane protein SecDF [K12257]
LMOG_02592: preprotein translocase SecE subunit [K03073]
LMOG_02413: preprotein translocase SecG subunit [K03075]
LMOG_01899: preprotein translocase SecY subunit [K03076]
LMOG_00167: preprotein translocase [K03210]
LMOG_00326: OxaA-like protein [K03217]
LMOG_01636: spoJ protein [K03217]
LMOG_02170: translocase subunit secA 2 [K03070; EC 7.4.2.8]
LMOG_02353: preprotein translocase SecA subunit [K03070; EC 7.4.2.8]
LMOG_01438: signal recognition particle-docking protein FtsY [K03110]
LMOG_01440: signal recognition particle protein [K03106; EC 3.6.5.4]
LMOG_02719: twin-arginine translocation protein TatA [K03116]
LMOG_02720: twin arginine-targeting protein translocase TatC [K03118]

This pathway is Bacterial secretion system - Listeria monocytogenes J0161.
KEGG pathway lmj03070
Class: Environmental Information Processing > Membrane transport
